Cofactor and Prosthetic Group Biosynthesis in an organism or community that the file does not name (part 1 of 2)
Subsystem of sve_target_model_sco_complete (kaist-sbml/gem), a genome-scale metabolic model of an organism or community that the file does not name. It holds 194 reactions and 187 genes.

1. acyl-carrier protein synthase (ACPS1), EC 2.7.8.7
   apoprotein + CoA => Adenosine 3',5'-bisphosphate + H+ + acyl carrier protein  (cytoplasm)
   Genes: SVEN_RS21945

2. acyl-carrier protein synthase (actinorhodin) (ACPSact)
   apoprotein [acyl carrier protein] (ACT) + CoA => H+ + acyl carrier protein (specific to actinorhodin PKS) + Adenosine 3',5'-bisphosphate  (cytoplasm)
   Genes: SVEN_RS21945

3. acyl-carrier protein synthase (calcium-dependent antibiotics) (ACPScda)
   apoprotein [acyl carrier protein] (CDA) + CoA => Adenosine 3',5'-bisphosphate + H+ + acyl carrier protein (specific to CDA)  (cytoplasm)
   Genes: SVEN_RS30685 or SVEN_RS04425 or SVEN_RS31075

4. acyl-carrier protein synthase (redL) (ACPSredL)
   apoprotein [acyl carrier protein] (RED - redL) + CoA => Adenosine 3',5'-bisphosphate + H+ + acyl carrier protein (specific to RED(redL))  (cytoplasm)
   Genes: SVEN_RS21945

5. acyl-carrier protein synthase (redN) (ACPSredN)
   apoprotein [acyl carrier protein] (RED - redN) + CoA => Adenosine 3',5'-bisphosphate + acyl carrier protein (specific to RED(redN)) + H+  (cytoplasm)
   Genes: SVEN_RS21945

6. acyl-carrier protein synthase (redQ) (ACPSredQ)
   apoprotein [acyl carrier protein] (RED - redQ) + CoA => Adenosine 3',5'-bisphosphate + H+ + acyl carrier protein (specific to RED(redQ))  (cytoplasm)
   Genes: SVEN_RS21945

7. 4-amino-4-deoxychorismate synthase (ADCS), EC 2.6.1.85
   L-Glutamine + chorismate => L-Glutamate + 4-amino-4-deoxychorismate  (cytoplasm)
   Genes: SVEN_RS30975 or SVEN_RS04455 or SVEN_RS17965

8. 4-aminobenzoate synthase (ADCL), EC 4.1.3.38
   4-amino-4-deoxychorismate => 4-Aminobenzoate + Pyruvate + H+  (cytoplasm)

9. dihydropteroate synthase (DHPS2), EC 2.5.1.15
   4-Aminobenzoate + 6-hydroxymethyl-dihydropterin pyrophosphate => Dihydropteroate + Diphosphate  (cytoplasm)
   Genes: SVEN_RS27675 or SVEN_RS16080

10. dihydrofolate synthase (DHFS), EC 6.3.2.12, 6.3.2.17
   ATP + L-Glutamate + Dihydropteroate => H+ + Phosphate + 7,8-Dihydrofolate + ADP  (cytoplasm)
   Genes: SVEN_RS11775

11. dihydrofolate reductase (DHFR), EC 1.5.1.3
   7,8-Dihydrofolate + NADPH + H+ <=> 5,6,7,8-Tetrahydrofolate + NADP+  (cytoplasm)

12. 1-deoxy-D-xylulose 5-phosphate synthase (DXPS), EC 2.2.1.7
   Pyruvate + Glyceraldehyde 3-phosphate + H+ => CO2 + 1-deoxy-D-xylulose 5-phosphate  (cytoplasm)
   Genes: SVEN_RS28890

13. 1-deoxy-D-xylulose reductoisomerase (DXPRIi), EC 1.1.1.267
   H+ + 1-deoxy-D-xylulose 5-phosphate + NADPH => NADP+ + 2-C-methyl-D-erythritol 4-phosphate  (cytoplasm)
   Genes: SVEN_RS26545

14. 2-C-methyl-D-erythritol 4-phosphate cytidylyltransferase (MEPCT), EC 2.7.7.60
   H+ + 2-C-methyl-D-erythritol 4-phosphate + CTP => Diphosphate + 4-(cytidine 5'-diphospho)-2-C-methyl-D-erythritol  (cytoplasm)
   Genes: SVEN_RS19690

15. 4-(cytidine 5'-diphospho)-2-C-methyl-D-erythritol kinase (CDPMEK), EC 2.7.1.148
   ATP + 4-(cytidine 5'-diphospho)-2-C-methyl-D-erythritol => 2-phospho-4-(cytidine 5'-diphospho)-2-C-methyl-D-erythritol + H+ + ADP  (cytoplasm)
   Genes: SVEN_RS14690

16. 2-C-methyl-D-erythritol 2,4-cyclodiphosphate synthase (MECDPS), EC 4.6.1.12
   2-phospho-4-(cytidine 5'-diphospho)-2-C-methyl-D-erythritol => 2-C-methyl-D-erythritol 2,4-cyclodiphosphate + CMP  (cytoplasm)
   Genes: SVEN_RS19695

17. 2C-methyl-D-erythritol 2,4 cyclodiphosphate dehydratase (MECDPDH2)
   NADH + 2-C-methyl-D-erythritol 2,4-cyclodiphosphate => H2O + 1-hydroxy-2-methyl-2-(E)-butenyl 4-diphosphate + NAD+  (cytoplasm)
   Genes: SVEN_RS26555

18. 1-hydroxy-2-methyl-2-(E)-butenyl 4-diphosphate reductase (dmpp) (DMPPS), EC 1.17.1.2
   1-hydroxy-2-methyl-2-(E)-butenyl 4-diphosphate + H+ + NADH => Dimethylallyl diphosphate + NAD+ + H2O  (cytoplasm)
   Genes: SVEN_RS23445

19. dimethylallyltranstransferase (DMATT), EC 2.5.1.1
   Dimethylallyl diphosphate + Isopentenyl diphosphate => Diphosphate + Geranyl diphosphate  (cytoplasm)
   Genes: SVEN_RS00230 or SVEN_RS31955 or SVEN_RS24400

20. geranyltranstransferase (GRTT), EC 2.5.1.10
   Geranyl diphosphate + Isopentenyl diphosphate => Diphosphate + Farnesyl diphosphate  (cytoplasm)
   Genes: SVEN_RS00230 or SVEN_RS31955 or SVEN_RS24400

21. farnesyltranstransferase (FRTT), EC 2.5.1.29
   Farnesyl diphosphate + Isopentenyl diphosphate => Geranylgeranyl diphosphate + Diphosphate  (cytoplasm)
   Genes: SVEN_RS00230 or SVEN_RS31955 or SVEN_RS24400

22. geranylgeranyltranstransferase (GGTT), EC 2.5.1.81
   Geranylgeranyl diphosphate + Isopentenyl diphosphate => Diphosphate + all-trans-Pentaprenyl diphosphate  (cytoplasm)
   Genes: SVEN_RS21255

23. trans-pentaprenyltranstransferase (PENTT)
   all-trans-Pentaprenyl diphosphate + Isopentenyl diphosphate => all-trans-Hexaprenyl diphosphate + Diphosphate  (cytoplasm)
   Genes: SVEN_RS21255

24. trans-hexaprenyltranstransferase (HEXTT), EC 2.5.1.-
   all-trans-Hexaprenyl diphosphate + Isopentenyl diphosphate => all-trans-Heptaprenyl diphosphate + Diphosphate  (cytoplasm)
   Genes: SVEN_RS21255

25. trans-hexaprenyltranstransferase (HEPTT)
   Isopentenyl diphosphate + all-trans-Heptaprenyl diphosphate => all-trans-Octaprenyl diphosphate + Diphosphate  (cytoplasm)
   Genes: SVEN_RS21255

26. trans-octaprenyltranstransferase (OCTTT)
   Isopentenyl diphosphate + all-trans-Octaprenyl diphosphate => Diphosphate + all-trans-Nonaprenyl diphosphate  (cytoplasm)
   Genes: SVEN_RS21255

27. 1,4-dihydroxy-2-naphthoate nonaprenyltransferase (DHNANT4)
   H+ + all-trans-Nonaprenyl diphosphate + 1,4-Dihydroxy-2-naphthoate => CO2 + 2-Demethylmenaquinol 9 + Diphosphate  (cytoplasm)

28. S-adenosylmethione:2-demthylmenaquinole methyltransferase (menaquinone 9) (AMMQLT9)
   S-Adenosyl-L-methionine + 2-Demethylmenaquinol 9 => Menaquinol 9 + H+ + S-Adenosyl-L-homocysteine  (cytoplasm)
   Genes: SVEN_RS21125

29. Heme O synthase (HEMEOS), EC 2.5.1.-
   Farnesyl diphosphate + Protoheme + H2O => Heme O + Diphosphate  (cytoplasm)
   Genes: SVEN_RS07670

30. Heme A synthase (HEMEAS), EC 1.3
   Heme O + H2O => 4 H+ + Heme A  (cytoplasm)
   Genes: SVEN_RS07655

31. Undecaprenyl diphosphate synthase (UDCPDPS), EC 2.5.1, 2.5.1.31, 2.5.1.
   8 Isopentenyl diphosphate + Farnesyl diphosphate => Undecaprenyl diphosphate + 8 Diphosphate  (cytoplasm)
   Genes: SVEN_RS11315 or SVEN_RS23305

32. isopentenyl-diphosphate D-isomerase (IPDDI), EC 5.3.3.2
   Isopentenyl diphosphate <=> Dimethylallyl diphosphate  (cytoplasm)
   Genes: SVEN_RS31885

33. 1-hydroxy-2-methyl-2-(E)-butenyl 4-diphosphate reductase (ipdp) (IPDPS), EC 1.17.1.2
   1-hydroxy-2-methyl-2-(E)-butenyl 4-diphosphate + H+ + NADH => NAD+ + Isopentenyl diphosphate + H2O  (cytoplasm)
   Genes: SVEN_RS23445

34. thiazole phosphate synthesis (THZPSN3)
   NADPH + H+ + IscS with bound sulfur + ATP + 1-deoxy-D-xylulose 5-phosphate + dehydroglycine => CO2 + 4-Methyl-5-(2-phosphoethyl)-thiazole + AMP + Diphosphate + NADP+ + IscS sulfur acceptor protein + 2 H2O  (cytoplasm)
   Genes: SCO2108 and SVEN_RS08920 and SVEN_RS25580

35. thiamine-phosphate diphosphorylase (TMPPP), EC 2.5.1.3
   H+ + 2-Methyl-4-amino-5-hydroxymethylpyrimidine diphosphate + 4-Methyl-5-(2-phosphoethyl)-thiazole => Diphosphate + Thiamin monophosphate  (cytoplasm)
   Genes: SVEN_RS08660

36. thiamine-phosphate kinase (TMPK), EC 2.7.4.16
   Thiamin monophosphate + ATP => ADP + Thiamine diphosphate  (cytoplasm)
   Genes: SVEN_RS26085

37. ISC/NIF Cysteine desulfuration (ICYSDS)
   L-Cysteine + IscS sulfur acceptor protein => IscS with bound sulfur + L-Alanine  (cytoplasm)
   Genes: SVEN_RS08920 or SVEN_RS25580

38. alanine transaminase (ALATA_L2)
   L-Alanine + Pyridoxal 5'-phosphate => Pyruvate + Pyridoxamine 5'-phosphate  (cytoplasm)
   Genes: SVEN_RS03510 or SVEN_RS24890 or SVEN_RS22395 or SVEN_RS25515

39. pyridoxamine 5'-phosphate oxidase (PYAM5PO), EC 1.4.3.5
   O2 + Pyridoxamine 5'-phosphate + H2O => Hydrogen peroxide + Ammonium + Pyridoxal 5'-phosphate  (cytoplasm)
   Genes: SVEN_RS20855

40. D-alanine transaminase (ALATA_D2)
   D-Alanine + Pyridoxal 5'-phosphate => Pyridoxamine 5'-phosphate + Pyruvate  (cytoplasm)
   Genes: SVEN_RS03510 or SVEN_RS24890 or SVEN_RS22395 or SVEN_RS25515

41. 8-amino-7-oxononanoate synthase (AOXSr2), EC 2.3.1.47
   Pimeloyl-[acyl-carrier protein] + L-Alanine => CO2 + acyl carrier protein + 8-Amino-7-oxononanoate  (cytoplasm)
   Genes: SVEN_RS04080 or SVEN_RS01470

42. adenosylmethionine-8-amino-7-oxononanoate transaminase (AMAOTr), EC 2.6.1.62
   8-Amino-7-oxononanoate + S-Adenosyl-L-methionine <=> 7,8-Diaminononanoate + S-Adenosyl-4-methylthio-2-oxobutanoate  (cytoplasm)
   Genes: SVEN_RS26385 or SVEN_RS04090 or SVEN_RS16710

43. dethiobiotin synthase (DBTS), EC 6.3.3.3
   CO2 + ATP + 7,8-Diaminononanoate => 3 H+ + Phosphate + Dethiobiotin + ADP  (cytoplasm)
   Genes: SVEN_RS04095

44. Biotin synthase (BTS5)
   [2Fe-2S] iron-sulfur cluster + S-Adenosyl-L-methionine + Dethiobiotin => Biotin + 5'-Deoxyadenosine + [2Fe-1S] desulfurated iron-sulfur cluster + H+ + L-Methionine  (cytoplasm)
   Genes: SVEN_RS04085

45. SUF [2Fe-2S] regeneration (S2FE2SR)
   ATP + SufSE with bound sulfur + H2O + [2Fe-1S] desulfurated iron-sulfur cluster + SufBCD scaffold complex => SufBCD with bound [2Fe-2S] cluster + 5 H+ + Phosphate + SufSE sulfur acceptor complex + ADP  (cytoplasm)
   Genes: SVEN_RS08865 and SVEN_RS07615 and SVEN_RS07620 and SVEN_RS07630 and SVEN_RS07635

46. SUF [2Fe-2S] Synthesis II (S2FE2SS2)
   FADH2 + 2 SufSE with bound sulfur + 2 Fe2+ + ATP + H2O + SufBCD with bound [2Fe-2S] cluster => FAD + Phosphate + SufBCD with two bound [2Fe-2S] clusters + ADP + 7 H+ + 2 SufSE sulfur acceptor complex  (cytoplasm)
   Genes: SVEN_RS08865 and SVEN_RS07615 and SVEN_RS07620 and SVEN_RS07630 and SVEN_RS07635

47. SUF [4Fe-4S] Reduction (S4FE4SR)
   2 H+ + SufBCD with two bound [2Fe-2S] clusters + FADH2 => FAD + SufBCD with bound [4Fe-4S] cluster  (cytoplasm)
   Genes: SVEN_RS07620 and SVEN_RS07630 and SVEN_RS07635

48. SUF [4Fe-4S] Transfer (S4FE4ST)
   4 H+ + SufBCD with bound [4Fe-4S] cluster => [4Fe-4S] iron-sulfur cluster + SufBCD scaffold complex  (cytoplasm)
   Genes: SVEN_RS07620 and SVEN_RS07630 and SVEN_RS07635

49. Lipoate synthase (LIPOS)
   NAD+ + 2 S-Adenosyl-L-methionine + octanoate (protein bound) + [4Fe-4S] iron-sulfur cluster => lipoate (protein bound) + 2 L-Methionine + 2 Fe2+ + NADH + [2Fe-2S] iron-sulfur cluster + 2 5'-Deoxyadenosine  (cytoplasm)
   Genes: SVEN_RS09135

50. 5'-deoxyadenosine nuclosidase (5DOAN)
   5'-Deoxyadenosine + H2O => Adenine + 5'-deoxyribose  (cytoplasm)

51. Ferrochelatase (FCLT), EC 4.99.1.1
   Protoporphyrin + Fe2+ => 2 H+ + Protoheme  (cytoplasm)
   Genes: SVEN_RS27465

52. SUF [2Fe-2S] Synthesis (S2FE2SS)
   SufBCD scaffold complex + 2 Fe2+ + 2 SufSE with bound sulfur + ATP + H2O + FADH2 => Phosphate + 7 H+ + 2 SufSE sulfur acceptor complex + FAD + SufBCD with bound [2Fe-2S] cluster + ADP  (cytoplasm)
   Genes: SVEN_RS08865 and SVEN_RS07615 and SVEN_RS07620 and SVEN_RS07630 and SVEN_RS07635

53. SUF [2Fe-2S] Transfer (S2FE2ST)
   4 H+ + SufBCD with bound [2Fe-2S] cluster => SufBCD scaffold complex + [2Fe-2S] iron-sulfur cluster  (cytoplasm)
   Genes: SVEN_RS07620 and SVEN_RS07630 and SVEN_RS07635

54. SUF Cysteine desulfuration (SCYSDS)
   L-Cysteine + SufSE sulfur acceptor complex => L-Alanine + SufSE with bound sulfur  (cytoplasm)
   Genes: SVEN_RS08865 or SVEN_RS07615

55. sirohydrochlorin ferrochelatase (SHCHF), EC 4.99.1.4
   Fe2+ + sirohydrochlorin => Siroheme + 3 H+  (cytoplasm)
   Genes: SVEN_RS05630

56. biotin-[acetyl-CoA-carboxylase] ligase (BACCL), EC 6.2.1.11, 6.3.4.10, 6.3.4.11
   H+ + Biotin + ATP => Diphosphate + Biotinyl-5'-AMP  (cytoplasm)
   Genes: SVEN_RS22835

57. MoaD sulfuration (nadh, assumed) (MOADSUx)
   IscS with bound sulfur + NADH + MoaD Protein with bound AMP => MoaD Protein with thiocarboxylate + IscS sulfur acceptor protein + AMP + NAD+  (cytoplasm)
   Genes: SVEN_RS24090 and SVEN_RS08920 and SVEN_RS25580

58. molybdopterin synthase (MPTS)
   2 MoaD Protein with thiocarboxylate + cyclic pyranopterin monophosphate + Cu2+ => 5 H+ + 2 MoaD Protein with carboxylate + molybdopterin  (cytoplasm)
   Genes: SVEN_RS24090

59. molybdopterin synthase sulfurylase (MPTSS)
   H+ + MoaD Protein with carboxylate + ATP => MoaD Protein with bound AMP + Diphosphate  (cytoplasm)
   Genes: SVEN_RS23965

60. molybdopterin adenylyltransferase (MPTAT), EC 2.7.7.75
   ATP + molybdopterin + H+ => Diphosphate + adenylated molybdopterin  (cytoplasm)
   Genes: SVEN_RS14960

61. bis-molybdenum cofactor synthase (BMOCOS)
   adenylated molybdopterin + molybdenum cofactor => bis-molybdenum cofactor + AMP + Cu2+  (cytoplasm)
   Genes: SVEN_RS14970

62. bis-molybdopterin guanine dinucleotide synthase (single GDP) (BMOGDS1)
   H+ + GTP + bis-molybdenum cofactor => bis-molybdopterin mono-guanine dinucleotide + Diphosphate  (cytoplasm)
   Genes: SVEN_RS17800

63. bis-molybdopterin guanine dinucleotide synthase (BMOGDS2)
   H+ + GTP + bis-molybdopterin mono-guanine dinucleotide => Diphosphate + bis-molybdopterin guanine dinucleotide  (cytoplasm)
   Genes: SVEN_RS17800

64. tungsten bispterin cofactor synthase (BWCOS)
   adenylated molybdopterin + tungsten binding cofactor => AMP + tungsten bispterin cofactor + Cu2+  (cytoplasm)
   Genes: SVEN_RS14970

65. tungsten bispterin guanine dinucleotide synthase (single GDP) (BWCOGDS1)
   H+ + tungsten bispterin cofactor + GTP => Diphosphate + tungsten bispterin cofactor mono-guanine dinucleotide  (cytoplasm)
   Genes: SVEN_RS17800

66. tungsten bispterin guanine dinucleotide synthase (BWCOGDS2)
   H+ + GTP + tungsten bispterin cofactor mono-guanine dinucleotide => tungsten bispterin cofactor guanine dinucleotide + Diphosphate  (cytoplasm)
   Genes: SVEN_RS17800

67. molybdenum cofactor synthase (MOCOS)
   2 H+ + Molybdate + adenylated molybdopterin => Cu2+ + AMP + H2O + molybdenum cofactor  (cytoplasm)
   Genes: SVEN_RS14970

68. molybdopterin guanine dinucleotide synthase (MOGDS)
   H+ + GTP + molybdenum cofactor => molybdopterin guanine dinucleotide + Diphosphate  (cytoplasm)
   Genes: SVEN_RS17800

69. tungsten pterin cofactor synthase (WCOS)
   2 H+ + adenylated molybdopterin + tungstate => Cu2+ + H2O + tungsten binding cofactor + AMP  (cytoplasm)
   Genes: SVEN_RS14970

70. Glutamyl-tRNA synthetase (GLUTRS), EC 6.1.1, 6.1.1.17, 6.1.1.24
   L-Glutamate + ATP + tRNA (Glu) => Diphosphate + L-Glutamyl-tRNA(Glu) + AMP  (cytoplasm)
   Genes: SVEN_RS27020 or SVEN_RS25990

71. glutamyl-tRNA reductase (GLUTRR), EC 1.2.1.70
   H+ + L-Glutamyl-tRNA(Glu) + NADPH => NADP+ + L-Glutamate 1-semialdehyde + tRNA (Glu)  (cytoplasm)
   Genes: SVEN_RS27075 or SVEN_RS15725

72. glutamate-1-semialdehyde aminotransferase (G1SAT), EC 5.4.3.8
   L-Glutamate 1-semialdehyde <=> 5-Amino-4-oxopentanoate  (cytoplasm)
   Genes: SVEN_RS33555 or SVEN_RS35550 or SVEN_RS27085 or SVEN_RS15555

73. porphobilinogen synthase (PPBNGS), EC 4.2.1.24
   2 5-Amino-4-oxopentanoate => H+ + 2 H2O + Porphobilinogen  (cytoplasm)
   Genes: SVEN_RS27070 or SVEN_RS15710

74. hydroxymethylbilane synthase (HMBS), EC 2.5.1.61, 4.3.1.8
   H2O + 4 Porphobilinogen => Hydroxymethylbilane + 4 Ammonium  (cytoplasm)
   Genes: SVEN_RS15720

75. uroporphyrinogen-III synthase (UPP3S), EC 4.2.1.75
   Hydroxymethylbilane => H2O + Uroporphyrinogen III  (cytoplasm)
   Genes: SVEN_RS15715

76. uroporphyrinogen methyltransferase (UPP3MT), EC 2.1.1.107
   Uroporphyrinogen III + 2 S-Adenosyl-L-methionine => H+ + 2 S-Adenosyl-L-homocysteine + dihydrosirohydrochlorin  (cytoplasm)
   Genes: SVEN_RS05630

77. precorrin-2 C20-methyltransferase (PC20M), EC 2.1.1.130
   S-Adenosyl-L-methionine + dihydrosirohydrochlorin => H+ + S-Adenosyl-L-homocysteine + Precorrin 3A  (cytoplasm)
   Genes: SCO1853

78. precorrin-3B synthase (PC3BS)
   H+ + Precorrin 3A + 0.5 O2 => Precorrin 3B  (cytoplasm)

79. precorrin-3B C17-methyltransferase (PC17M), EC 2.1.1.131
   S-Adenosyl-L-methionine + Precorrin 3B => 3 H+ + Precorrin 4 + S-Adenosyl-L-homocysteine  (cytoplasm)
   Genes: SVEN_RS17405

80. precorrin-4 C11-methyltransferase (PC11M), EC 2.1.1.133
   Precorrin 4 + S-Adenosyl-L-methionine => Precorrin 5 + S-Adenosyl-L-homocysteine + H+  (cytoplasm)
   Genes: SVEN_RS17440

81. precorrin-6A synthase (PC6AS)
   S-Adenosyl-L-methionine + H2O + Precorrin 5 => H+ + S-Adenosyl-L-homocysteine + Acetate + Precorrin 6A  (cytoplasm)
   Genes: SVEN_RS27620

82. precorrin-6A reductase (PC6AR), EC 1.3.1.54
   H+ + Precorrin 6A + NADPH => NADP+ + Precorrin 6B  (cytoplasm)
   Genes: SVEN_RS17415

83. precorrin-6Y C5,15-methyltransferase (decarboxylating) (PC6YM), EC 2.1.1.132
   2 S-Adenosyl-L-methionine + Precorrin 6B => CO2 + 2 H+ + 2 S-Adenosyl-L-homocysteine + Precorrin 8  (cytoplasm)
   Genes: SVEN_RS05640

84. precorrin-8X methylmutase (PC8XM), EC 5.4.99.61
   H+ + Precorrin 8 => Hydrogenobyrinate  (cytoplasm)
   Genes: SVEN_RS17400

85. hydrogenobyrinic acid a,c-diamide synthase (glutamine-hydrolysing) (HBADAS)
   2 L-Glutamine + H2O + 2 ATP + Hydrogenobyrinate => Diphosphate + 2 H+ + 2 L-Glutamate + 2 ADP + Hydrogenobyrinate a,c diamide  (cytoplasm)
   Genes: SVEN_RS07350

86. O-Phospho-4-hydroxy-L-threonine:2-oxoglutarate aminotransferase (OHPBAT), EC 2.6.1.52
   L-Glutamate + 2-Oxo-3-hydroxy-4-phosphobutanoate <=> 2-Oxoglutarate + O-Phospho-4-hydroxy-L-threonine  (cytoplasm)
   Genes: SVEN_RS20645

87. 4-Hydroxy-L-threonine synthase (4HTHRS), EC 4.2.3, 4.2.3.1
   H2O + O-Phospho-4-hydroxy-L-threonine => 4-Hydroxy-L-threonine + Phosphate  (cytoplasm)
   Genes: SVEN_RS23535 or SVEN_RS24845 or SVEN_RS20070

88. cobaltochelatase (COCHL), EC 6.6.1.2
   Co2+ + ATP + Hydrogenobyrinate a,c diamide + H2O => Cob(II)yrinate a,c diamide + 2 H+ + ADP + Phosphate  (cytoplasm)
   Genes: SVEN_RS17390

89. cob(II)yrinic acid a,c-diamide reductase (CYRDAR)
   2 Cob(II)yrinate a,c diamide + NADH => 2 Cob(I)yrinate a,c diamide + NAD+ + H+  (cytoplasm)

90. cob(I)yrinic acid a,c-diamide adenosyltransferase (CYRDAAT), EC 2.5.1.17
   ATP + H+ + Cob(I)yrinate a,c diamide => Adenosyl cobyrinate diamide + Inorganic triphosphate  (cytoplasm)
   Genes: SVEN_RS07345

91. adenosylcobyric acid synthase (glutamine-hydrolysing) (ADCYRS), EC 6.3.5.10
   Adenosyl cobyrinate diamide + 4 ATP + 4 H2O + 4 L-Glutamine => 4 H+ + adenosyl-cobyric acid + 4 Phosphate + 4 L-Glutamate + 4 ADP  (cytoplasm)
   Genes: SVEN_RS07335

92. adenosylcobinamide-phosphate synthase (ADCPS1), EC 6.3.1.10
   ATP + adenosyl-cobyric acid + 1-Aminopropan-2-ol => Adenosyl cobinamide + H+ + Phosphate + ADP  (cytoplasm)
   Genes: SVEN_RS07330

93. Adenosyl cobinamide kinase (ADOCBIK), EC 2.7.1.156
   ATP + Adenosyl cobinamide => H+ + Adenosyl cobinamide phosphate + ADP  (cytoplasm)
   Genes: SVEN_RS08995

94. Adenosyl cobinamide phosphate guanyltransferase (ACBIPGT), EC 2.7.7.62
   H+ + GTP + Adenosyl cobinamide phosphate => Diphosphate + Adenosine-GDP-cobinamide  (cytoplasm)
   Genes: SVEN_RS08995

95. Adenosylcobalamin 5'-phosphate synthase (ADOCBLS), EC 2.7.8.26
   Adenosine-GDP-cobinamide + N1-(alpha-D-ribosyl)-5,6-dimethylbenzimidazole => H+ + Adenosylcobalamin + GMP  (cytoplasm)
   Genes: SVEN_RS09020

96. Cobinamide adenyltransferase (CBIAT), EC 2.5.1.17
   Cobinamide + H+ + ATP <=> Inorganic triphosphate + Adenosyl cobinamide  (cytoplasm)
   Genes: SVEN_RS07345

97. adenosylcobinamide-phosphate synthase (ADCPS2), EC 6.3.1.10
   adenosyl-cobyric acid + ATP + D-1-Aminopropan-2-ol O-phosphate => Phosphate + H+ + Adenosyl cobinamide phosphate + ADP  (cytoplasm)
   Genes: SVEN_RS07330